Path2Models BMID000000140337: Reactions with no subsystem (part 5 of 6)
Organism: Paracoccus denitrificans (strain Pd 1222)
837 reactions and 677 genes.

542. MNXR62331_i, EC 1.2.1.27
   H(+) + NADH(2-) + bicarbonate + propanoyl-CoA <-> CoA + H2O + NAD(+) + (S)-methylmalonate semialdehyde  (intracellular)

543. RXN-14056
   (R)-methylmalonate-semialdehyde <-> (S)-methylmalonate semialdehyde  (intracellular)

544. MNXR62107_i, EC 1.8.1.-
   H2O + NAD(+) + a primary alcohol <-> H(+) + NADH(2-) + alkyl hydroperoxide  (intracellular)
   Genes: MetaCyc_GCVQ_4816_MONOMER or MetaCyc_GCVQ_5024_MONOMER or MetaCyc_GCVQ_3072_MONOMER or MetaCyc_GCVQ_4465_MONOMER

545. mannitol:NAD+ 1-oxidoreductase, EC 1.1.1.255
   H(+) + NADH(2-) + D-mannopyranose <-> D-mannitol + NAD(+)  (intracellular)
   Genes: MetaCyc_GCVQ_5103_MONOMER or MetaCyc_GCVQ_4219_MONOMER

546. MNXR20535_i, EC 1.1.1.67
   H(+) + NADH(2-) + keto-D-fructose <-> D-mannitol + NAD(+)  (intracellular)
   Genes: MetaCyc_GCVQ_5103_MONOMER or MetaCyc_GCVQ_4219_MONOMER

547. MNXR26379_i, EC 1.17.1.4
   2 H(+) + NADH(2-) + urate <-> 9H-xanthine + H2O + NAD(+)  (intracellular)
   Genes: MetaCyc_GCVQ_4300_MONOMER

548. MNXR61952_i, EC 1.1.1.48
   H(+) + NADH(2-) + D-glucono-1,4-lactone <-> beta-D-galactose + NAD(+)  (intracellular)
   Genes: MetaCyc_GCVQ_4287_MONOMER

549. MNXR8754_i, EC 5.1.3.3, 5.1.3.-
   beta-D-galactose <-> alpha-D-galactose  (intracellular)
   Genes: MetaCyc_GCVQ_2792_MONOMER

550. MNXR20373_i, EC 2.7.1.6
   H(+) + alpha-D-galactose 1-phosphate(2-) + ADP <-> ATP + alpha-D-galactose  (intracellular)

551. MNXR24171_i, EC 3.2.2.1
   H2O + xanthosine <-> aldehydo-D-ribose + 9H-xanthine  (intracellular)
   Genes: MetaCyc_GCVQ_4044_MONOMER

552. MNXR37246_i, EC 3.2.2.1
   H2O + purine ribonucleoside <-> aldehydo-D-ribose + purine nucleobase  (intracellular)
   Genes: MetaCyc_GCVQ_4044_MONOMER

553. MNXR24172_i, EC 3.2.2.1
   H2O + guanosine <-> aldehydo-D-ribose + guanine  (intracellular)

554. MNXR5507_i, EC 3.2.2.-
   H2O + cytidine <-> aldehydo-D-ribose + cytosine  (intracellular)

555. MNXR24255_i
   beta-D-ribose <-> aldehydo-D-ribose  (intracellular)

556. MNXR20082_i, EC 3.2.2.7
   H2O + adenosine <-> adenine + aldehydo-D-ribose  (intracellular)

557. MNXR22786_i
   H(+) + ribose-1-arsenate + dihydrolipoate <-> lipoate + aldehydo-D-ribose + arsenite(1-)  (intracellular)
   Genes: MetaCyc_GCVQ_3180_MONOMER or MetaCyc_GCVQ_3385_MONOMER or MetaCyc_GCVQ_4084_MONOMER or MetaCyc_GCVQ_221_MONOMER or MetaCyc_GCVQ_2311_MONOMER

558. MNXR62118_i, EC 2.7.1.15
   H(+) + ADP + D-ribose 5-phosphate <-> aldehydo-D-ribose + ATP  (intracellular)
   Genes: MetaCyc_GCVQ_2348_MONOMER

559. MNXR6175_i, EC 3.2.2.3
   H2O + uridine <-> uracil + aldehydo-D-ribose  (intracellular)

560. MNXR20463_i, EC 3.2.2.2
   H2O + inosine <-> aldehydo-D-ribose + hypoxanthine  (intracellular)

561. MNXR24137_i, EC 3.2.2.27
   uracil + an AP(apurinic or apyrimidinic) site created by glycosylic bond cleavage <-> a DNA with uracil  (intracellular)
   Genes: MetaCyc_GCVQ_4650_MONOMER or MetaCyc_GCVQ_1251_MONOMER or MetaCyc_GCVQ_2178_MONOMER

562. MNXR24028_i, EC 1.20.4.1
   H2O + arsenite(1-) + an oxidized glutaredoxin <-> a reduced glutaredoxin + arsenate(2-)  (intracellular)
   Genes: MetaCyc_GCVQ_3180_MONOMER or MetaCyc_GCVQ_3385_MONOMER or MetaCyc_GCVQ_4084_MONOMER or MetaCyc_GCVQ_221_MONOMER or MetaCyc_GCVQ_2311_MONOMER

563. MNXR37677_i, EC 2.4.2.1
   purine ribonucleoside + arsenate(2-) <-> ribose-1-arsenate + purine nucleobase  (intracellular)
   Genes: MetaCyc_GCVQ_534_MONOMER

564. RXN-14029
   a purine 2'-deoxyribonucleoside: + phosphate <-> purine nucleobase + 2-deoxy-alpha-D-ribose 1-phosphate(2-)  (intracellular)
   Genes: MetaCyc_GCVQ_534_MONOMER

565. MNXR37237_i, EC 2.4.2.1
   purine ribonucleoside + phosphate <-> alpha-D-ribose 1-phosphate(2-) + purine nucleobase  (intracellular)
   Genes: MetaCyc_GCVQ_534_MONOMER

566. MNXR21667_i, EC 2.4.2.1
   5'-chloro-5'-deoxyadenosine + phosphate <-> 5-chloro-5-deoxyribose 1-phosphate + adenine  (intracellular)
   Genes: MetaCyc_GCVQ_534_MONOMER

567. MNXR21687_i, EC 2.4.2.1
   5'-deoxy-5'-fluoroadenosine + phosphate <-> 5-fluoro-5-deoxy-D-ribose-1-phosphate + adenine  (intracellular)
   Genes: MetaCyc_GCVQ_534_MONOMER

568. MNXR24120_i, EC 2.4.99.17
   2 H(+) + an epoxyqueuosine34 in tRNA + adenine + L-methionine zwitterion <-> a 7-aminomethyl-7-deazaguanosine34 in tRNA + S-adenosyl-L-methionine  (intracellular)
   Genes: MetaCyc_GCVQ_625_MONOMER

569. MNXR63854_i, EC 2.4.2.29
   7-ammoniomethyl-7-deazaguanine + a guanine34 in tRNA <-> a 7-aminomethyl-7-deazaguanosine34 in tRNA + guanine  (intracellular)
   Genes: MetaCyc_GCVQ_1919_MONOMER

570. MNXR62085_i, EC 2.4.2.29
   H(+) + queuine + a guanine34 in tRNA <-> guanine + queuosine at position 34 of a tRNA  (intracellular)
   Genes: MetaCyc_GCVQ_1919_MONOMER

571. MNXR49556_i
   an epoxyqueuosine34 in tRNA <-> queuosine at position 34 of a tRNA  (intracellular)

572. MNXR37815_i, EC 2.1.1.151
   H(+) + S-adenosyl-L-homocysteine + cobalt-precorrin-3 <-> S-adenosyl-L-methionine + cobalt-precorrin-2  (intracellular)
   Genes: MetaCyc_GCVQ_2576_MONOMER

573. MNXR63613_i, EC 4.99.1.3
   4 H(+) + cobalt-precorrin-2 <-> precorrin-2(7-) + Co(2+)  (intracellular)

574. MNXR6043_i, EC 2.1.1.107
   S-adenosyl-L-homocysteine + precorrin-2(7-) <-> S-adenosyl-L-methionine + precorrin-1(8-)  (intracellular)
   Genes: MetaCyc_GCVQ_4001_MONOMER or MetaCyc_GCVQ_2597_MONOMER

575. S-adenosyl-L-methionine:uroporphyrinogen-III C-methyltransferase, EC 2.1.1.107
   H(+) + S-adenosyl-L-homocysteine + precorrin-1(8-) <-> S-adenosyl-L-methionine + uroporphyrinogen III(8-)  (intracellular)
   Genes: MetaCyc_GCVQ_2599_MONOMER or MetaCyc_GCVQ_2597_MONOMER

576. MNXR5286_i, EC 2.1.1.107
   H(+) + 2 S-adenosyl-L-homocysteine + precorrin-2(7-) <-> 2 S-adenosyl-L-methionine + uroporphyrinogen III(8-)  (intracellular)
   Genes: MetaCyc_GCVQ_2599_MONOMER or MetaCyc_GCVQ_2597_MONOMER

577. MNXR32316_i, EC 2.1.1.152
   H(+) + S-adenosyl-L-homocysteine + acetate + precorrin-6A <-> precorrin-5(8-) + S-adenosyl-L-methionine + H2O  (intracellular)
   Genes: MetaCyc_GCVQ_2583_MONOMER

578. MNXR24116_i
   H(+) + S-adenosyl-L-homocysteine + a [protein]-N5-methyl-L-glutamine <-> S-adenosyl-L-methionine + a [protein]-L-glutamine  (intracellular)
   Genes: MetaCyc_GCVQ_908_MONOMER

579. RXN-13826
   precorrin-7: C44H52N4O14 + S-adenosyl-L-methionine <-> precorrin-8X(7-) + S-adenosyl-L-homocysteine + 2 H(+)  (intracellular)
   Genes: MetaCyc_GCVQ_2579_MONOMER

580. MNXR37816_i, EC 2.1.1.131
   H(+) + S-adenosyl-L-methionine + cobalt-precorrin-3 <-> S-adenosyl-L-homocysteine + cobalt-precorrin-4  (intracellular)
   Genes: MetaCyc_GCVQ_2577_MONOMER

581. MNXR37817_i, EC 2.1.1.133
   S-adenosyl-L-homocysteine + cobalt-precorrin-5A <-> S-adenosyl-L-methionine + cobalt-precorrin-4  (intracellular)
   Genes: MetaCyc_GCVQ_2581_MONOMER

582. MNXR36765_i, EC 2.1.1.131
   2 H(+) + precorrin-4(8-) + S-adenosyl-L-homocysteine <-> S-adenosyl-L-methionine + precorrin-3B  (intracellular)
   Genes: MetaCyc_GCVQ_2577_MONOMER

583. MNXR4115_i, EC 2.1.1.130
   H(+) + precorrin-3A(7-) + S-adenosyl-L-homocysteine <-> S-adenosyl-L-methionine + precorrin-2(7-)  (intracellular)
   Genes: MetaCyc_GCVQ_2576_MONOMER

584. MNXR20781_i, EC 1.97.1.-
   S-adenosyl-L-methionine + an inactive ribonucleoside triphosphate reductase <-> an active ribonucleoside triphosphate reductase + 5'-deoxyadenosine + L-methionine zwitterion  (intracellular)
   Genes: MetaCyc_GCVQ_3032_MONOMER

585. O-acetyl-L-homoserine:methanethiol 3-amino-3-carboxypropyltransferase, EC 2.5.1.49, 4.2.99.10
   H(+) + acetate + L-methionine zwitterion <-> methanethiol + O-acetyl-L-homoserine zwitterion  (intracellular)
   Genes: MetaCyc_GCVQ_1962_MONOMER

586. RXN-14007
   1-methylthio-xylulose 5-phosphate: C6H11O7PS + 2 H(+) <-> 1-deoxy-D-xylulose 5-phosphate(2-) + methanethiol  (intracellular)

587. R07464
   4-methyl-5-(2-phosphonatooxyethyl)thiazole(2-) <-> C15815 + 1-deoxy-D-xylulose 5-phosphate(2-) + L-tyrosine zwitterion  (intracellular)
   Genes: Pden_0039

588. R07465
   2-iminoacetate + C15815 + L-tyrosine zwitterion <-> 4-methyl-5-(2-phosphonatooxyethyl)thiazole(2-)  (intracellular)
   Genes: Pden_0039

589. MNXR24802_i, EC 2.8.1.10
   2-iminoacetate + 1-deoxy-D-xylulose 5-phosphate(2-) + a thiocarboxy-adenylated-[ThiS-Protein] <-> a ThiS sulfur-carrier protein + 2 H2O + (R,Z)- 2-(2-carboxy-4-methylthiazol-5(2H)-ylidene)ethyl phosphate  (intracellular)
   Genes: MetaCyc_GCVQ_39_MONOMER

590. MNXR24017_i, EC 2.7.7.73
   diphosphate(3-) + a carboxy-adenylated-[ThiS sulfur-carrier protein] <-> a ThiS sulfur-carrier protein + ATP  (intracellular)

591. MNXR26404_i, EC 1.14.18.1
   dioxygen + L-tyrosine zwitterion <-> L-dopaquinone zwitterion + H2O  (intracellular)
   Genes: MetaCyc_GCVQ_4686_MONOMER

592. MNXR63596_i, EC 1.8.4.11
   thioredoxin + a protein-L-methionine-(S)-S-oxide <-> thioredoxin disulfide + H2O + L-methionine zwitterion  (intracellular)
   Genes: MetaCyc_GCVQ_632_MONOMER or MetaCyc_GCVQ_1921_MONOMER

593. MNXR61744_i, EC 3.4.11.18
   H2O + a protein with N-terminal methionine <-> L-methionine zwitterion + a peptide  (intracellular)
   Genes: MetaCyc_GCVQ_2017_MONOMER or MetaCyc_GCVQ_4962_MONOMER or MetaCyc_GCVQ_3163_MONOMER

594. MNXR61739_i, EC 3.4.11.1, 3.4.11.14, 3.4.11.16, 3.4.11.9, 3.4.16.5, 3.4.17.1, 3.4.17.18, 3.4.17.19
   H2O + a peptide <-> an L-amino acid + a peptide  (intracellular)
   Genes: MetaCyc_GCVQ_4096_MONOMER or MetaCyc_GCVQ_4677_MONOMER or MetaCyc_GCVQ_916_MONOMER or MetaCyc_GCVQ_2748_MONOMER or MetaCyc_GCVQ_3743_MONOMER

595. MNXR61958_i, EC 2.3.2.2
   5-L-glutamyl amino acid + a peptide <-> a (5-L-glutamyl)-L-peptide + an L-amino acid  (intracellular)
   Genes: MetaCyc_GCVQ_671_MONOMER

596. MNXR61741_i, EC 3.4.11.-, 3.4.11.13, 3.4.11.22, 3.4.11.23
   H2O + protein polypeptide chain <-> an L-amino acid + a peptide  (intracellular)
   Genes: MetaCyc_GCVQ_4096_MONOMER

597. MNXR61809_i, EC 3.4.24.57
   H2O + a O-sialoglycoprotein <-> a peptide  (intracellular)
   Genes: MetaCyc_GCVQ_2037_MONOMER

598. MNXR61747_i, EC 3.4.11.5
   L-proline + a peptide <-> a L-prolyl peptide + H2O  (intracellular)
   Genes: MetaCyc_GCVQ_2631_MONOMER

599. MNXR61756_i, EC 3.4.14.2, 3.4.14.4, 3.4.15.1, 3.4.15.4, 3.4.15.5
   H2O + oligopeptide <-> a peptide + dipeptide  (intracellular)
   Genes: MetaCyc_GCVQ_1974_MONOMER

600. MNXR61742_i, EC 3.4.11.15, 3.4.11.20, 3.4.11.21, 3.4.11.3, 3.4.11.6, 3.4.18.1, 3.4.21.-, 3.4.21.1, 3.4.21.10, 3.4.21.100, 3.4.21.102, 3.4.21.103, 3.4.21.106, 3.4.21.107, 3.4.21.108, 3.4.21.109, 3.4.21.112, 3.4.21.117, 3.4.21.118, 3.4.21.12, 3.4.21.19, 3.4.21.2, 3.4.21.20, 3.4.21.25, 3.4.21.26, 3.4.21.3, 3.4.21.34, 3.4.21.35, 3.4.21.36, 3.4.21.37, 3.4.21.39, 3.4.21.4, 3.4.21.48, 3.4.21.49, 3.4.21.50, 3.4.21.53, 3.4.21.57, 3.4.21.59, 3.4.21.61, 3.4.21.62, 3.4.21.63, 3.4.21.64, 3.4.21.65, 3.4.21.66, 3.4.21.67, 3.4.21.70, 3.4.21.71, 3.4.21.76, 3.4.21.78, 3.4.21.79, 3.4.21.80, 3.4.21.81, 3.4.21.82, 3.4.21.90, 3.4.21.91, 3.4.21.92, 3.4.21.93, 3.4.21.94, 3.4.21.96, 3.4.21.97, 3.4.21.99, 3.4.22.1, 3.4.22.10, 3.4.22.15, 3.4.22.16, 3.4.22.2, 3.4.22.25, 3.4.22.27, 3.4.22.3, 3.4.22.30, 3.4.22.31, 3.4.22.32, 3.4.22.33, 3.4.22.34, 3.4.22.35, 3.4.22.37, 3.4.22.38, 3.4.22.39, 3.4.22.41, 3.4.22.42, 3.4.22.43, 3.4.22.44, 3.4.22.46, 3.4.22.47, 3.4.22.48, 3.4.22.50, 3.4.22.51, 3.4.22.52, 3.4.22.6, 3.4.22.67, 3.4.22.7, 3.4.22.8, 3.4.23.1, 3.4.23.12, 3.4.23.16, 3.4.23.18, 3.4.23.19, 3.4.23.2, 3.4.23.20, 3.4.23.21, 3.4.23.22, 3.4.23.23, 3.4.23.24, 3.4.23.25, 3.4.23.26, 3.4.23.28, 3.4.23.29, 3.4.23.3, 3.4.23.30, 3.4.23.31, 3.4.23.32, 3.4.23.34, 3.4.23.40, 3.4.23.41, 3.4.23.42, 3.4.23.44, 3.4.23.47, 3.4.23.49, 3.4.23.5, 3.4.24.1, 3.4.24.11, 3.4.24.12, 3.4.24.15, 3.4.24.17, 3.4.24.18, 3.4.24.20, 3.4.24.21, 3.4.24.22, 3.4.24.23, 3.4.24.24, 3.4.24.25, 3.4.24.26, 3.4.24.27, 3.4.24.28, 3.4.24.29, 3.4.24.30, 3.4.24.31, 3.4.24.33, 3.4.24.34, 3.4.24.35, 3.4.24.36, 3.4.24.37, 3.4.24.38, 3.4.24.39, 3.4.24.40, 3.4.24.41, 3.4.24.42, 3.4.24.43, 3.4.24.44, 3.4.24.45, 3.4.24.46, 3.4.24.47, 3.4.24.48, 3.4.24.49, 3.4.24.50, 3.4.24.51, 3.4.24.52, 3.4.24.53, 3.4.24.54, 3.4.24.6, 3.4.24.60, 3.4.24.61, 3.4.24.62, 3.4.24.63, 3.4.24.65, 3.4.24.66, 3.4.24.67, 3.4.24.69, 3.4.24.72, 3.4.24.73, 3.4.24.74, 3.4.24.78, 3.4.24.81, 3.4.24.83, 3.4.24.85, 3.4.25.1, 5.3.4.1
   protein polypeptide chain <-> a peptide  (intracellular)
   Genes: MetaCyc_GCVQ_3652_MONOMER or MetaCyc_GCVQ_2549_MONOMER or MetaCyc_GCVQ_17_MONOMER or MetaCyc_GCVQ_1280_MONOMER

601. MNXR61786_i, EC 3.4.21.89
   H2O + a peptide with a leader sequence <-> a leader sequence + a peptide  (intracellular)
   Genes: MetaCyc_GCVQ_428_MONOMER

602. MNXR61806_i, EC 3.4.24.32, 3.5.1.28
   H2O + peptidoglycan <-> N-acetylmuramate + a peptide  (intracellular)
   Genes: MetaCyc_GCVQ_589_MONOMER or MetaCyc_GCVQ_1843_MONOMER

603. 2'-Deoxyribonucleoside triphosphate:oxydized-thioredoxin 2'-oxidoreductase, EC 1.17.4.2
   thioredoxin + ribonucleoside triphosphate <-> thioredoxin disulfide + H2O + 2'-deoxyribonucleoside triphosphate  (intracellular)
   Genes: MetaCyc_GCVQ_3034_MONOMER

604. MNXR64198_i
   thioredoxin <-> thioredoxin disulfide + 2 e(-)  (intracellular)

605. 2'-Deoxyribonucleoside diphosphate:oxidized-thioredoxin 2'-oxidoreductase, EC 1.17.4.1
   thioredoxin + ribonucleoside diphosphate <-> thioredoxin disulfide + H2O + 2'-deoxyribonucleoside diphosphate  (intracellular)
   Genes: MetaCyc_GCVQ_965_MONOMER or MetaCyc_GCVQ_4420_MONOMER or MetaCyc_GCVQ_4421_MONOMER or MetaCyc_GCVQ_1400_MONOMER

606. MNXR24277_i
   S-adenosyl-L-homocysteine + a methylated ribosomal protein L11 <-> S-adenosyl-L-methionine + a non-methylated ribosomal protein L11  (intracellular)
   Genes: MetaCyc_GCVQ_633_MONOMER

607. S-Adenosyl-L-methionine:unsaturated-phospholipid methyltransferase (cyclizing), EC 2.1.1.79
   H(+) + S-adenosyl-L-homocysteine + a phospholipid cyclopropane fatty acid <-> a phospholipid olefinic fatty acid + S-adenosyl-L-methionine  (intracellular)
   Genes: MetaCyc_GCVQ_2432_MONOMER

608. MNXR63937_i
   S-adenosyl-L-homocysteine + a protein containing methylthiolated aspartate <-> S-adenosyl-L-methionine + protein polypeptide chain  (intracellular)
   Genes: MetaCyc_GCVQ_2049_MONOMER

609. Phosphoprotein phosphohydrolase, EC 3.1.3.16
   H2O + a phosphoprotein <-> protein polypeptide chain + phosphate  (intracellular)
   Genes: MetaCyc_GCVQ_1095_MONOMER or MetaCyc_GCVQ_2499_MONOMER

610. ATP:protein phosphotransferase, EC 2.7.1.13, 2.7.11.1, 2.7.11.10, 2.7.11.11, 2.7.11.12, 2.7.11.13, 2.7.11.17, 2.7.11.21, 2.7.11.22, 2.7.11.24, 2.7.11.25, 2.7.11.30, 2.7.11.8, 2.7.11.9, 2.7.12.1, 2.7.12.2
   ATP + protein polypeptide chain <-> a phosphoprotein + ADP  (intracellular)
   Genes: MetaCyc_GCVQ_2893_MONOMER or MetaCyc_GCVQ_2482_MONOMER

611. L-Leucyl-tRNA:protein leucyltransferase, EC 2.3.2.6
   Leu-tRNA(Leu) + protein polypeptide chain <-> L-leucyl-protein + polynucleotide  (intracellular)
   Genes: MetaCyc_GCVQ_1285_MONOMER

612. MNXR63853_i
   polynucleotide <-> tRNA containing 5,6-dihydrouridine  (intracellular)
   Genes: MetaCyc_GCVQ_1436_MONOMER

613. MNXR61873_i, EC 3.1.1.29
   H2O + N-substituted aminoacyl-tRNA <-> an N-substituted amino acid + polynucleotide  (intracellular)
   Genes: MetaCyc_GCVQ_1279_MONOMER

614. MNXR61880_i, EC 2.3.2.8
   protein polypeptide chain + Arg-tRNA(Arg) <-> tRNA(Arg) + a [protein]-L-arginine  (intracellular)
   Genes: MetaCyc_GCVQ_2208_MONOMER

615. MNXR24845_i, EC 2.1.1.33
   S-adenosyl-L-homocysteine + N7-methylguanine46 in tRNA <-> guanine46 in tRNA + S-adenosyl-L-methionine  (intracellular)
   Genes: MetaCyc_GCVQ_2267_MONOMER

616. MNXR19339_i, EC 2.1.1.100
   S-adenosyl-L-homocysteine + a protein c-terminal s-farnesyl-l-cysteine methyl ester <-> S-adenosyl-L-methionine + a protein c-terminal S-farnesyl-L-cysteine  (intracellular)
   Genes: MetaCyc_GCVQ_4093_MONOMER

617. S-adenosyl-L-methionine:tRNA 5-methylaminomethyl-2-thiouridine methyltransferase, EC 2.1.1.61
   H(+) + S-adenosyl-L-homocysteine + tRNA containing 5-methylaminomethyl-2-thiouridylate <-> S-adenosyl-L-methionine + a tRNA containing 5-aminomethyl-2-thiouridine  (intracellular)
   Genes: MetaCyc_GCVQ_4141_MONOMER

618. MNXR62024_i, EC 1.3.8.-
   H(+) + isobutyryl-CoA + FAD <-> H(+) + FADH2 + methylacrylyl-CoA  (intracellular)
   Genes: MetaCyc_GCVQ_2948_MONOMER

619. MNXR62029_i, EC 4.2.1.17
   H2O + methylacrylyl-CoA <-> 3-hydroxy-2-methylpropanoyl-CoA(4-)  (intracellular)
   Genes: MetaCyc_GCVQ_4847_MONOMER or MetaCyc_GCVQ_5035_MONOMER or MetaCyc_GCVQ_2947_MONOMER or MetaCyc_GCVQ_3009_MONOMER or MetaCyc_GCVQ_3258_MONOMER or MetaCyc_GCVQ_4022_MONOMER or MetaCyc_GCVQ_4524_MONOMER or MetaCyc_GCVQ_4556_MONOMER or MetaCyc_GCVQ_2726_MONOMER or MetaCyc_GCVQ_4842_MONOMER or MetaCyc_GCVQ_5133_MONOMER or MetaCyc_GCVQ_3685_MONOMER or MetaCyc_GCVQ_2601_MONOMER

620. 3-Hydroxy-2-methylpropanoyl-CoA hydrolase, EC 3.1.2.4
   H(+) + CoA + 3-hydroxy-2-isobutyrate <-> 3-hydroxy-2-methylpropanoyl-CoA(4-) + H2O  (intracellular)
   Genes: MetaCyc_GCVQ_4524_MONOMER

621. MNXR63715_i, EC 2.5.1.39
   4-hydroxybenzoate + all-trans-Heptaprenyl diphosphate <-> diphosphate(3-) + 3-heptaprenyl-4-hydroxybenzoate  (intracellular)
   Genes: MetaCyc_GCVQ_636_MONOMER

622. MNXR56197_i, EC 2.5.1.39
   H(+) + diphosphate(3-) + 3-decaprenyl-4-hydroxybenzoate <-> 4-hydroxybenzoate + all-trans-decaprenyl diphosphate  (intracellular)
   Genes: MetaCyc_GCVQ_636_MONOMER

623. MNXR21421_i, EC 2.5.1.39
   4-hydroxybenzoate + a polyisoprenyl diphosphate <-> diphosphate(3-) + a 4-hydroxy-3-polyprenylbenzoate  (intracellular)
   Genes: MetaCyc_GCVQ_636_MONOMER

624. MNXR62071_i, EC 2.7.7.19
   ATP + messenger RNA <-> diphosphate(3-) + messenger RNA  (intracellular)
   Genes: MetaCyc_GCVQ_2616_MONOMER

625. 2,3-dihydroxybenzoate:L-serine ligase, EC 6.3.2.14
   3 H(+) + 6 diphosphate(3-) + 6 AMP + enterobactin <-> 6 ATP + 3 2,3-dihydroxybenzoate + 3 L-serine  (intracellular)
   Genes: MetaCyc_GCVQ_2605_MONOMER

626. MNXR24304_i, EC 2.1.3.-
   diphosphate(3-) + AMP + MONOMER0-4166 + phosphate <-> carbamoyl phosphate(2-) + EG10487-MONOMER + ATP  (intracellular)
   Genes: MetaCyc_GCVQ_3141_MONOMER

627. MNXR20224_i, EC 6.2.1.22
   acetate + ATP + a [citrate-lyase] (thiol form) <-> diphosphate(3-) + AMP + a [citrate-lyase] (acetyl form)  (intracellular)

628. MNXR19391_i, EC 2.3.1.49
   S-acetylphosphopantotheine(2-) + a [citrate-lyase] (thiol form) <-> D-pantetheine 4'-phosphate + a [citrate-lyase] (acetyl form)  (intracellular)

629. MNXR20227_i, EC 3.1.2.16
   6 H2O + a [citrate-lyase] (acetyl form) <-> 6 acetate + a [citrate-lyase] (thiol form)  (intracellular)

630. MNXR20229_i, EC 2.8.3.10
   citrate + a [citrate-lyase] (acetyl form) <-> a [citrate-lyase] (citryl form) + acetate  (intracellular)
   Genes: MetaCyc_GCVQ_811_MONOMER

631. MNXR20228_i, EC 4.1.3.34
   oxaloacetate + a [citrate-lyase] (acetyl form) <-> a [citrate-lyase] (citryl form)  (intracellular)
   Genes: MetaCyc_GCVQ_574_MONOMER or MetaCyc_GCVQ_811_MONOMER

632. MNXR22341_i, EC 6.2.1.3
   diphosphate(3-) + AMP + 3-[(3aS,4S,7aS)-7a-methyl-1,5-dioxo-octahydro-1H-inden-4-yl]propanoyl-CoA <-> CoA + ATP + 9,17-dioxo-1,2,3,4,10,19-hexanorandrostan-5-oate  (intracellular)

633. MNXR14612_i, EC 2.7.7.48, 2.7.7.6
   diphosphate(3-) + RNA <-> RNA + ribonucleoside triphosphate  (intracellular)
   Genes: MetaCyc_GCVQ_759_MONOMER or MetaCyc_GCVQ_761_MONOMER or MetaCyc_GCVQ_796_MONOMER or MetaCyc_GCVQ_1417_MONOMER

634. MNXR17217_i, EC 2.7.7.56, 2.7.7.8
   RNA + ribonucleoside diphosphate <-> RNA + phosphate  (intracellular)
   Genes: MetaCyc_GCVQ_2800_MONOMER or MetaCyc_GCVQ_10_MONOMER

635. MNXR61660_i, EC 3.1.27.1, 3.1.27.5
   RNA + H2O <-> a 3' phosphooligonucleotide + nucleoside 3'-phosphate  (intracellular)
   Genes: MetaCyc_GCVQ_3007_MONOMER or MetaCyc_GCVQ_1815_MONOMER

636. ATP:nucleoside-diphosphate phosphotransferase, EC 2.7.4.6
   H(+) + ATP + ribonucleoside diphosphate <-> ribonucleoside triphosphate + ADP  (intracellular)
   Genes: MetaCyc_GCVQ_1765_MONOMER

637. CTP:N-acylneuraminate cytidylyltransferase, EC 2.7.7.43
   diphosphate(3-) + CMP-N-acyl-beta-neuraminate <-> N-acylneuraminate + CTP(3-)  (intracellular)
   Genes: MetaCyc_GCVQ_3593_MONOMER or MetaCyc_GCVQ_94_MONOMER

638. MNXR9881_i, EC 3.6.1.5
   2 H2O + CTP(3-) <-> H(+) + 2 H(+) + CMP + 2 phosphate  (intracellular)

639. MNXR63932_i, EC 2.7.7.41
   H(+) + a 1,2-diacylglycerol-3-phosphate + CTP(3-) <-> diphosphate(3-) + a CDP-2,3,4-saturated-diacylglycerol  (intracellular)
   Genes: MetaCyc_GCVQ_4039_MONOMER

640. ATP:streptomycin 3''-adenylyltransferase, EC 2.7.7.47
   diphosphate(3-) + 3''-adenylylstreptomycin(2+) <-> streptomycin(3+) + ATP  (intracellular)
   Genes: MetaCyc_GCVQ_4846_MONOMER

641. MNXR20176_i, EC 6.3.4.15
   a biotinylated [BCCP monomer] + diphosphate(3-) + AMP <-> a [biotin-carboxyl-carrier protein monomer] + ATP + biotin  (intracellular)
   Genes: MetaCyc_GCVQ_2270_MONOMER

642. MNXR20434_i, EC 2.7.7.42
   ATP + a glutamine synthase <-> diphosphate(3-) + adenylyl-glutamine synthase  (intracellular)
   Genes: MetaCyc_GCVQ_2207_MONOMER

643. MNXR62077_i, EC 6.2.1.17
   diphosphate(3-) + AMP + propanoyl-CoA <-> CoA + ATP + propionate  (intracellular)
   Genes: MetaCyc_GCVQ_2265_MONOMER

644. MNXR37479_i
   intracellular S0 + holo-[acyl-carrier protein] <-> a perthiol + intracellular S0  (intracellular)

645. MNXR37480_i
   a DsrEFH complex + a perthiol <-> [DsrEFH complex] persulfide + holo-[acyl-carrier protein]  (intracellular)

646. MNXR21810_i
   a DsrEFH complex + [DsrC] persulfide <-> [DsrEFH complex] persulfide + a DsrC sulfur carrier protein  (intracellular)

647. MNXR21790_i, EC 1.8.99.1
   3 H2O + [DsrC] persulfide <-> HSO(3)(-) + a DsrC sulfur carrier protein  (intracellular)
   Genes: MetaCyc_GCVQ_666_MONOMER

648. MNXR21792_i
   a DsrC protein with an intramolecular disulfide bond <-> a DsrC sulfur carrier protein  (intracellular)

649. MNXR23192_i
   H(+) + HSO(3)(-) <-> HSO(3)(-)  (intracellular)

650. MNXR21811_i, EC 1.8.99.1
   3 H2O + [DsrC] persulfide <-> HSO(3)(-) + a DsrC protein with an intramolecular disulfide bond  (intracellular)
   Genes: MetaCyc_GCVQ_666_MONOMER

651. MNXR37478_i
   a DsrC protein with an intramolecular disulfide bond + hydrogen sulfide <-> [DsrC] persulfide  (intracellular)

652. RXN-13835
   acyl-[acyl-carrier protein] + a reduced flavodoxin + dioxygen <-> a 7-hydroxy-long-chain acyl-[acp]: + an oxidized flavodoxin + H2O  (intracellular)

653. RXN-13991
   a 7,8-dihydroxy-long-chain acyl-[acp]: + dioxygen + a reduced flavodoxin <-> 7-oxoheptanoyl-[acyl-carrier-protein]: + an n-alkanal + 2 H2O + an oxidized flavodoxin  (intracellular)

654. RXN-13834
   acyl-[acyl-carrier protein] + 2 a reduced flavodoxin + 3 dioxygen <-> a pimelyl-[acp] + an n-alkanal + 2 an oxidized flavodoxin + 3 H2O + H(+)  (intracellular)

655. RXN-13836
   a 7-hydroxy-long-chain acyl-[acp]: + a reduced flavodoxin + dioxygen <-> a 7,8-dihydroxy-long-chain acyl-[acp]: + an oxidized flavodoxin + H2O  (intracellular)

656. MNXR24365_i
   H2O + dATP + an oxidized flavodoxin <-> ATP + a reduced flavodoxin  (intracellular)

657. MNXR22800_i
   2 a biotinylated [BCCP monomer] <-> a biotinylated [BCCP dimer]  (intracellular)

658. MNXR61828_i, EC 2.5.1.57
   H2O + phosphoenolpyruvate + an N-acyl-D-mannosamine 6-phosphate <-> N-acylneuraminate 9-phosphate + phosphate  (intracellular)
   Genes: MetaCyc_GCVQ_3599_MONOMER

659. MNXR61613_i, EC 2.7.3.9
   pyruvate + 3'-phospho-L-histidine <-> a [protein]-L-histidine + phosphoenolpyruvate  (intracellular)
   Genes: MetaCyc_GCVQ_875_MONOMER

660. MNXR19579_i, EC 2.7.13.3
   H(+) + a protein N-phospho-L-histidine + ADP <-> ATP + a [protein]-L-histidine  (intracellular)
   Genes: MetaCyc_GCVQ_3277_MONOMER or MetaCyc_GCVQ_1138_MONOMER or MetaCyc_GCVQ_2392_MONOMER

661. MNXR61478_i, EC 2.3.3.5
   H2O + oxaloacetate + propanoyl-CoA <-> H(+) + CoA + (2S,3S)-2-methylcitrate(3-)  (intracellular)
   Genes: MetaCyc_GCVQ_1363_MONOMER

662. MNXR33677_i, EC 4.2.1.79
   (Z)-but-2-ene-1,2,3-tricarboxylate + H2O <-> (2S,3S)-2-methylcitrate(3-)  (intracellular)
   Genes: MetaCyc_GCVQ_1364_MONOMER

663. MNXR22523_i, EC 1.4.9.1
   H2O + an oxidized amicyanin + methylammonium <-> NH4(+) + a reduced amicyanin + formaldehyde  (intracellular)
   Genes: MetaCyc_GCVQ_4776_MONOMER

664. MNXR24757_i, EC 1.5.8.3
   H2O + an oxidized electron-transfer flavoprotein + sarcosine <-> a reduced electron-transfer flavoprotein + glycine + formaldehyde  (intracellular)

665. MNXR20180_i, EC 1.3.8.1
   crotonoyl-CoA(4-) + a reduced electron-transfer flavoprotein <-> an oxidized electron-transfer flavoprotein + butanoyl-CoA  (intracellular)
   Genes: MetaCyc_GCVQ_205_MONOMER or MetaCyc_GCVQ_725_MONOMER

666. MNXR63112_i, EC 1.3.8.7
   an oxidized electron-transfer flavoprotein + decanoyl-CoA <-> a reduced electron-transfer flavoprotein + trans-dec-2-enoyl-CoA  (intracellular)
   Genes: MetaCyc_GCVQ_4933_MONOMER or MetaCyc_GCVQ_5057_MONOMER or MetaCyc_GCVQ_5134_MONOMER or MetaCyc_GCVQ_2882_MONOMER or MetaCyc_GCVQ_2910_MONOMER or MetaCyc_GCVQ_2948_MONOMER or MetaCyc_GCVQ_3269_MONOMER or MetaCyc_GCVQ_3676_MONOMER or MetaCyc_GCVQ_4455_MONOMER or MetaCyc_GCVQ_4523_MONOMER or MetaCyc_GCVQ_442_MONOMER or MetaCyc_GCVQ_962_MONOMER or MetaCyc_GCVQ_1631_MONOMER

667. MNXR62459_i, EC 1.3.8.7
   an oxidized electron-transfer flavoprotein + a medium-chain 2,3,4-saturated fatty acyl CoA <-> a reduced electron-transfer flavoprotein + a medium-chain trans-2,3-dehydroacyl-CoA  (intracellular)
   Genes: MetaCyc_GCVQ_4933_MONOMER or MetaCyc_GCVQ_5057_MONOMER or MetaCyc_GCVQ_5134_MONOMER or MetaCyc_GCVQ_2882_MONOMER or MetaCyc_GCVQ_2910_MONOMER or MetaCyc_GCVQ_2948_MONOMER or MetaCyc_GCVQ_3269_MONOMER or MetaCyc_GCVQ_3676_MONOMER or MetaCyc_GCVQ_4455_MONOMER or MetaCyc_GCVQ_4523_MONOMER or MetaCyc_GCVQ_442_MONOMER or MetaCyc_GCVQ_962_MONOMER or MetaCyc_GCVQ_1631_MONOMER

668. MNXR61857_i, EC 1.3.8.-
   an oxidized electron-transfer flavoprotein + a 2,3,4-saturated fatty acyl CoA <-> a reduced electron-transfer flavoprotein + a trans-2-enoyl-CoA  (intracellular)
   Genes: MetaCyc_GCVQ_4933_MONOMER or MetaCyc_GCVQ_5057_MONOMER or MetaCyc_GCVQ_5134_MONOMER or MetaCyc_GCVQ_2882_MONOMER or MetaCyc_GCVQ_2910_MONOMER or MetaCyc_GCVQ_2948_MONOMER or MetaCyc_GCVQ_3269_MONOMER or MetaCyc_GCVQ_3676_MONOMER or MetaCyc_GCVQ_4455_MONOMER or MetaCyc_GCVQ_4523_MONOMER or MetaCyc_GCVQ_442_MONOMER or MetaCyc_GCVQ_962_MONOMER or MetaCyc_GCVQ_1631_MONOMER

669. MNXR20332_i, EC 5.3.3.8
   a cis-3-enoyl-CoA <-> a trans-2-enoyl-CoA  (intracellular)
   Genes: MetaCyc_GCVQ_2913_MONOMER

670. MNXR61623_i, EC 2.8.3.9
   acetoacetate + butanoyl-CoA <-> butyrate + acetoacetyl-CoA  (intracellular)
   Genes: MetaCyc_GCVQ_3080_MONOMER

671. MNXR64155_i, EC 2.8.3.5
   acetoacetate + succinyl-CoA <-> succinate(2-) + acetoacetyl-CoA  (intracellular)
   Genes: MetaCyc_GCVQ_4726_MONOMER or MetaCyc_GCVQ_4727_MONOMER or MetaCyc_GCVQ_5064_MONOMER

672. MNXR64188_i, EC 6.2.1.4
   H(+) + CoA + succinate(2-) + GTP <-> GDP(2-) + phosphate + succinyl-CoA  (intracellular)
   Genes: MetaCyc_GCVQ_569_MONOMER

673. MNXR64196_i, EC 2.3.1.117
   H2O + (S)-2,3,4,5-tetrahydrodipicolinate(2-) + succinyl-CoA <-> CoA + L-2-succinylamino-6-oxoheptanedioate(3-)  (intracellular)
   Genes: MetaCyc_GCVQ_2555_MONOMER

674. MNXR61630_i, EC 2.8.3.5
   3-oxo monocarboxylic acid + succinyl-CoA <-> 3-oxo-fatty acyl-CoA(4-) + succinate(2-)  (intracellular)
   Genes: MetaCyc_GCVQ_4726_MONOMER or MetaCyc_GCVQ_4727_MONOMER or MetaCyc_GCVQ_5064_MONOMER

675. MNXR62144_i, EC 2.8.3.6
   succinate(2-) + 4-methyl-3-oxoadipyl-CoA <-> 4-methyl-3-oxoadipate + succinyl-CoA  (intracellular)
   Genes: MetaCyc_GCVQ_5063_MONOMER

676. MNXR61631_i, EC 2.8.3.6
   3-oxoadipate + succinyl-CoA <-> 3-oxoadipyl-CoA(5-) + succinate(2-)  (intracellular)
   Genes: MetaCyc_GCVQ_5063_MONOMER

677. MNXR61980_i, EC 2.3.1.46
   CoA + O-succinyl-L-homoserinate(1-) <-> L-homoserine zwitterion + succinyl-CoA  (intracellular)
   Genes: MetaCyc_GCVQ_4542_MONOMER

678. MNXR61879_i, EC 2.3.1.109
   H(+) + CoA + N(2)-(3-carboxylatopropionyl)-L-arginine(1-) <-> L-argininium(1+) + succinyl-CoA  (intracellular)

679. Itaconate:CoA ligase (GDP-forming), EC 6.2.1.4
   H(+) + CoA + itaconate(2-) + GTP <-> itaconyl-CoA(5-) + GDP(2-) + phosphate  (intracellular)
   Genes: MetaCyc_GCVQ_569_MONOMER

680. RXN-14063
   adenosylcobinamide + GTP <-> adenosylcobinamide phosphate(1-) + GDP(2-) + H(+)  (intracellular)

681. MNXR61609_i, EC 2.7.1.156
   H(+) + a purine diphosphate + adenosylcobinamide phosphate(1-) <-> a purine triphosphate + adenosylcobinamide  (intracellular)
   Genes: MetaCyc_GCVQ_1585_MONOMER

682. MNXR55552_i, EC 2.7.6.5
   H(+) + guanosine 3',5'-bis(diphosphate) + AMP <-> ATP + GDP(2-)  (intracellular)
   Genes: MetaCyc_GCVQ_1416_MONOMER

683. MNXR63988_i, EC 1.17.4.-
   H2O + dGDP + an oxidized NrdH glutaredoxin-like protein <-> GDP(2-) + a reduced NrdH glutaredoxin-like protein  (intracellular)